# Sulfur metabolism - Selenomonas sp. oral taxon 478
KEGG pathway sele00920
Organism: Selenomonas sp. oral taxon 478 (Prokaryotes > Bacteria > other Bacillota > Selenomonas)
Projected from a reference pathway through KEGG orthologs, so not all of it need apply to this organism.
Class: Metabolism > Energy metabolism

[Cysteine biosynthesis, serine => cysteine (module M00021, complete in this genome)]
1. L-Serine => O-Acetyl-L-serine. L-Serine + Acetyl-CoA <=> O-Acetyl-L-serine + CoA (R00586, EC 2.3.1.30). Catalysed by serine O-acetyltransferase: ADJ74_10315.
2. O-Acetyl-L-serine + Hydrogen sulfide => L-Cysteine. O-Acetyl-L-serine + Hydrogen sulfide <=> L-Cysteine + Acetate (R00897, EC 2.5.1.47). Catalysed by cysteine synthase: ADJ74_05815.

[Further reactions]
3'-Phosphoadenylyl sulfate => Adenylyl sulfate. 3'-Phosphoadenylyl sulfate + H2O <=> Adenylyl sulfate + Orthophosphate (R00508, EC 3.1.3.7). Catalysed by bifunctional oligoribonuclease and PAP phosphatase NrnA: ADJ74_07510.
O-Succinyl-L-homoserine + Hydrogen sulfide => Succinate + L-Homocysteine. O-Succinyl-L-homoserine + Hydrogen sulfide <=> L-Homocysteine + Succinate (R01288, EC 2.5.1.48). Catalysed by cystathionine gamma-synthase: ADJ74_05870.
L-Homoserine => O-Succinyl-L-homoserine. Succinyl-CoA + L-Homoserine <=> CoA + O-Succinyl-L-homoserine (R01777, EC 2.3.1.46). Catalysed by homoserine O-succinyltransferase/O-acetyltransferase: ADJ74_06065.

[Modules complete in this genome]
Cysteine biosynthesis, serine => cysteine (M00021)
